ecYeastGEM_Std (SysBioChalmers/workshops): Biosynthesis of antibiotics (part 1 of 3)
Organism: Saccharomyces cerevisiae S288C
538 reactions and 219 genes.

1. 2-deoxy-D-arabino-heptulosonate 7-phosphate synthetase (arm)
   D-erythrose 4-phosphate + H2O + phosphoenolpyruvate -> pmet_r_0020  (mitochondrion)
   Genes: ARO3 [YDR035W] or ARO4 [YBR249C]

2. 2-deoxy-D-arabino-heptulosonate 7-phosphate synthetase (No1)
   pmet_r_0020 [mitochondrion] + 2.2769e-06 prot_P14843 [cytoplasm] -> 7-phospho-2-dehydro-3-deoxy-D-arabino-heptonic acid [mitochondrion] + phosphate [mitochondrion]
   Genes: ARO3 [YDR035W]

3. 2-deoxy-D-arabino-heptulosonate 7-phosphate synthetase (No2)
   pmet_r_0020 [mitochondrion] + 2.2769e-06 prot_P32449 [cytoplasm] -> 7-phospho-2-dehydro-3-deoxy-D-arabino-heptonic acid [mitochondrion] + phosphate [mitochondrion]
   Genes: ARO4 [YBR249C]

4. 2-oxo-4-methyl-3-carboxypentanoate decarboxylation (No1)
   (2S)-2-isopropyl-3-oxosuccinate + H+ + 2.2474e-07 prot_P47176 -> 4-methyl-2-oxopentanoate + CO2  (cytoplasm)
   Genes: BAT2 [YJR148W]

5. 4-methyl-2-oxopentanoate decarboxylase (No1)
   4-methyl-2-oxopentanoate + H+ + 3.268e-05 prot_Q07471 -> 3-methylbutanal + CO2  (cytoplasm)
   Genes: THI3 [YDL080C]

6. aldehyde dehydrogenase (isoamyl alcohol, NAD) (arm)
   3-methylbutanal + H+ + NADH -> pmet_r_0179  (cytoplasm)
   Genes: ADH5 [YBR145W] or SFA1 [YDL168W] or ADH1 [YOL086C]

7. aldehyde dehydrogenase (isoamyl alcohol, NAD) (No1)
   3.1281e-05 prot_P38113 + pmet_r_0179 -> isoamylol + NAD  (cytoplasm)
   Genes: ADH5 [YBR145W]

8. aldehyde dehydrogenase (isoamyl alcohol, NAD) (No2)
   8.0515e-06 prot_P32771 + pmet_r_0179 -> isoamylol + NAD  (cytoplasm)
   Genes: SFA1 [YDL168W]

9. aldehyde dehydrogenase (isoamyl alcohol, NAD) (No3)
   3.0864e-07 prot_P00330 + pmet_r_0179 -> isoamylol + NAD  (cytoplasm)
   Genes: ADH1 [YOL086C]

10. aldehyde dehydrogenase (isoamyl alcohol, NADP) (arm)
   3-methylbutanal + H+ + NADPH -> pmet_r_0181  (cytoplasm)
   Genes: ADH7 [YCR105W] or ADH6 [YMR318C]

11. aldehyde dehydrogenase (isoamyl alcohol, NADP) (No1)
   2.8993e-08 prot_P25377 + pmet_r_0181 -> isoamylol + NADP(+)  (cytoplasm)
   Genes: ADH7 [YCR105W]

12. aldehyde dehydrogenase (acetaldehyde, NADP) (No1)
   acetaldehyde + H2O + NADP(+) + 1.2626e-05 prot_P54115 -> acetate + 2 H+ + NADPH  (cytoplasm)
   Genes: ALD6 [YPL061W]

13. acetyl-CoA synthetase (arm)
   acetate + ATP + CoA -> pmet_r_0112  (cytoplasm)
   Genes: ACS1 [YAL054C] or ACS2 [YLR153C]

14. acetyl-CoA synthetase (No1)
   pmet_r_0112 + 4.4516e-06 prot_Q01574 -> acetyl-CoA + AMP + diphosphate  (cytoplasm)
   Genes: ACS1 [YAL054C]

15. acetyl-CoA C-acetyltransferase (No1)
   2 acetyl-CoA + 3.0864e-07 prot_P41338 -> acetoacetyl-CoA + CoA  (cytoplasm)
   Genes: ERG10 [YPL028W]

16. hydroxymethylglutaryl CoA synthase (No1)
   acetoacetyl-CoA + acetyl-CoA + H2O + 0.00066934 prot_P54839 -> 3-hydroxy-3-methylglutaryl-CoA + CoA + H+  (cytoplasm)
   Genes: ERG13 [YML126C]

17. hydroxymethylglutaryl CoA reductase (arm)
   3-hydroxy-3-methylglutaryl-CoA + 2 H+ + 2 NADPH -> pmet_r_0558  (cytoplasm)
   Genes: HMG2 [YLR450W] or HMG1 [YML075C]

18. hydroxymethylglutaryl CoA reductase (No1)
   pmet_r_0558 + 6.00259e-06 prot_P12684 -> (R)-mevalonate + CoA + 2 NADP(+)  (cytoplasm)
   Genes: HMG2 [YLR450W]

19. mevalonate kinase (atp) (No1)
   (R)-mevalonate + ATP + 1.2684e-05 prot_P07277 -> (R)-5-phosphomevalonic acid + ADP + H+  (cytoplasm)
   Genes: ERG12 [YMR208W]

20. phosphomevalonate kinase (No1)
   (R)-5-phosphomevalonic acid + ATP + 8.1699e-05 prot_P24521 -> (R)-5-diphosphomevalonic acid + ADP  (cytoplasm)
   Genes: ERG8 [YMR220W]

21. mevalonate pyrophoshate decarboxylase (No1)
   (R)-5-diphosphomevalonic acid + ATP + 5.6689e-05 prot_P32377 -> ADP + CO2 + isopentenyl diphosphate + phosphate  (cytoplasm)
   Genes: MVD1 [YNR043W]

22. dimethylallyltranstransferase (No1)
   isopentenyl diphosphate + prenyl diphosphate(3-) + 0.00025253 prot_P08524 -> diphosphate + geranyl diphosphate  (cytoplasm)
   Genes: ERG20 [YJL167W]

23. geranyltranstransferase (No1)
   geranyl diphosphate + isopentenyl diphosphate + 0.00025253 prot_P08524 -> farnesyl diphosphate + diphosphate  (cytoplasm)
   Genes: ERG20 [YJL167W]

24. farnesyltranstransferase (No1)
   farnesyl diphosphate + isopentenyl diphosphate + 8.4175e-05 prot_Q12051 -> geranylgeranyl diphosphate + diphosphate  (cytoplasm)
   Genes: BTS1 [YPL069C]

25. squalene synthase (No1)
   2 farnesyl diphosphate + H+ + NADPH + 0.00016835 prot_P29704 -> 2 diphosphate + NADP(+) + squalene  (cytoplasm)
   Genes: ERG9 [YHR190W]

26. aldehyde dehydrogenase (indole-3-acetaldehyde, NADP) (No1)
   H2O + indol-3-ylacetaldehyde + NADP(+) + 1.2626e-05 prot_P54115 -> 2 H+ + indole-3-acetate + NADPH  (cytoplasm)
   Genes: ALD6 [YPL061W]

27. C-3 sterol dehydrogenase (No1)
   NADP(+) + zymosterol intermediate 1c + 2.3304e-08 prot_P53199 -> CO2 + H+ + NADPH + zymosterol intermediate 2  (cytoplasm)
   Genes: ERG26 [YGL001C]

28. C-3 sterol keto reductase (zymosterol) (No1)
   H+ + NADPH + zymosterol intermediate 2 + 0.00038052 prot_Q12452 -> NADP(+) + zymosterol  (cytoplasm)
   Genes: ERG27 [YLR100W]

29. glucose 6-phosphate dehydrogenase (No1)
   D-glucose 6-phosphate + NADP(+) + 4.3897e-07 prot_P11412 -> 6-O-phosphono-D-glucono-1,5-lactone + H+ + NADPH  (cytoplasm)
   Genes: ZWF1 [YNL241C]

30. 6-phosphogluconolactonase (arm)
   6-O-phosphono-D-glucono-1,5-lactone + H2O -> pmet_r_0091  (cytoplasm)
   Genes: SOL4 [YGR248W] or SOL3 [YHR163W]

31. 6-phosphogluconolactonase (No1)
   pmet_r_0091 + 2.7778e-05 prot_P53315 -> 6-phospho-D-gluconate + H+  (cytoplasm)
   Genes: SOL4 [YGR248W]

32. phosphogluconate dehydrogenase (arm)
   6-phospho-D-gluconate + NADP(+) -> pmet_r_0889  (cytoplasm)
   Genes: GND2 [YGR256W] or GND1 [YHR183W]

33. phosphogluconate dehydrogenase (No1)
   pmet_r_0889 + 7.6313e-06 prot_P53319 -> CO2 + D-ribulose 5-phosphate + NADPH  (cytoplasm)
   Genes: GND2 [YGR256W]

34. ribose-5-phosphate isomerase (No1)
   D-ribulose 5-phosphate + 2.8935e-05 prot_Q12189 -> ribose-5-phosphate  (cytoplasm)
   Genes: RKI1 [YOR095C]

35. phosphoribosylpyrophosphate synthetase (arm)
   ATP + ribose-5-phosphate -> pmet_r_0916  (cytoplasm)
   Genes: (PRS1 [YKL181W] and PRS2 [YER099C]) or (PRS1 [YKL181W] and PRS3 [YHL011C]) or (PRS1 [YKL181W] and PRS4 [YBL068W]) or (PRS2 [YER099C] and PRS5 [YOL061W]) or (PRS4 [YBL068W] and PRS5 [YOL061W])

36. phosphoribosylpyrophosphate synthetase (No1)
   pmet_r_0916 + 0.00042088 prot_P32895 + 0.00042088 prot_P38620 -> AMP + H+ + PRPP  (cytoplasm)
   Genes: PRS1 [YKL181W] and PRS2 [YER099C]

37. anthranilate phosphoribosyltransferase (No1)
   anthranilate + PRPP + 9.5785e-05 prot_P07285 -> diphosphate + N-(5-phospho-beta-D-ribosyl)anthranilate  (cytoplasm)
   Genes: TRP4 [YDR354W]

38. phosphoribosylanthranilate isomerase (No1)
   N-(5-phospho-beta-D-ribosyl)anthranilate + 4.0258e-06 prot_P00912 -> 1-(2-carboxyphenylamino)-1-deoxy-D-ribulose 5-phosphate  (cytoplasm)
   Genes: TRP1 [YDR007W]

39. indole-3-glycerol-phosphate synthase (No1)
   1-(2-carboxyphenylamino)-1-deoxy-D-ribulose 5-phosphate + H+ + 2.5025e-05 prot_P00937 -> 1-C-(indol-3-yl)glycerol 3-phosphate + CO2 + H2O  (cytoplasm)
   Genes: TRP3 [YKL211C]

40. tryptophan synthase (indoleglycerol phosphate) (No1)
   1-C-(indol-3-yl)glycerol 3-phosphate + L-serine + 0.012456 prot_P00931 -> glyceraldehyde 3-phosphate + H2O + L-tryptophan  (cytoplasm)
   Genes: TRP5 [YGL026C]

41. glyceraldehyde-3-phosphate dehydrogenase (arm)
   glyceraldehyde 3-phosphate + NAD + phosphate -> pmet_r_0486  (cytoplasm)
   Genes: TDH3 [YGR192C] or TDH1 [YJL052W] or TDH2 [YJR009C]

42. glyceraldehyde-3-phosphate dehydrogenase (No1)
   pmet_r_0486 + 3.0525e-05 prot_P00359 -> 1,3-bisphospho-D-glycerate + H+ + NADH  (cytoplasm)
   Genes: TDH3 [YGR192C]

43. diphosphoglyceromutase (No1)
   1,3-bisphospho-D-glycerate + 4.8225e-07 prot_P00950 -> 2,3-bisphospho-D-glyceric acid + H+  (cytoplasm)
   Genes: GPM1 [YKL152C]

44. diphosphoglyceromutase (reversible) (No1)
   2,3-bisphospho-D-glyceric acid + H+ + 4.8225e-07 prot_P00950 -> 1,3-bisphospho-D-glycerate  (cytoplasm)
   Genes: GPM1 [YKL152C]

45. phosphoglycerate kinase (No1)
   1,3-bisphospho-D-glycerate + ADP + 5.1757e-07 prot_P00560 -> 3-phosphonato-D-glycerate(3-) + ATP  (cytoplasm)
   Genes: PGK1 [YCR012W]

46. phosphoglycerate dehydrogenase (arm)
   3-phosphonato-D-glycerate(3-) + NAD -> pmet_r_0891  (cytoplasm)
   Genes: SER3 [YER081W] or SER33 [YIL074C]

47. phosphoglycerate dehydrogenase (No1)
   pmet_r_0891 + 8.9318e-07 prot_P40054 -> 3-phospho-hydroxypyruvate + H+ + NADH  (cytoplasm)
   Genes: SER3 [YER081W]

48. phosphoserine transaminase (No1)
   3-phospho-hydroxypyruvate + L-glutamate + 0.00011156 prot_P33330 -> 2-oxoglutarate + 3-phospho-serine  (cytoplasm)
   Genes: SER1 [YOR184W]

49. aspartate transaminase (No1)
   2-oxoglutarate + L-aspartate + 8.6266e-07 prot_P23542 -> L-glutamate + oxaloacetate  (cytoplasm)
   Genes: AAT2 [YLR027C]

50. 2-aminoadipate transaminase (arm)
   2-oxoadipic acid + L-glutamate -> pmet_r_0018  (cytoplasm)
   Genes: YER152C or ARO8 [YGL202W] or BNA3 [YJL060W]

51. 2-aminoadipate transaminase (No1)
   pmet_r_0018 + 1.8038e-07 prot_P10356 -> 2-oxoglutarate + L-2-aminoadipate  (cytoplasm)
   Genes: YER152C

52. glutamate synthase (NADH2) (No1)
   2-oxoglutarate + H+ + L-glutamine + NADH + 3.9683e-06 prot_Q12680 -> 2 L-glutamate + NAD  (cytoplasm)
   Genes: GLT1 [YDL171C]

53. glutamate 5-kinase (No1)
   ATP + L-glutamate + 2.4123e-05 prot_P32264 -> ADP + L-gamma-glutamyl phosphate  (cytoplasm)
   Genes: PRO1 [YDR300C]

54. glutamate-5-semialdehyde dehydrogenase (No1)
   H+ + L-gamma-glutamyl phosphate + NADPH + 3.1271e-06 prot_P54885 -> L-glutamic 5-semialdehyde + NADP(+) + phosphate  (cytoplasm)
   Genes: PRO2 [YOR323C]

55. isocitrate dehydrogenase (NADP) (No1)
   isocitrate + NADP(+) + 4.7646e-06 prot_P41939 -> 2-oxoglutarate + CO2 + NADPH  (cytoplasm)
   Genes: IDP2 [YLR174W]

56. isoleucine transaminase (No1)
   2-oxoglutarate + L-isoleucine + 2.584e-07 prot_P47176 -> (S)-3-methyl-2-oxopentanoate + L-glutamate  (cytoplasm)
   Genes: BAT2 [YJR148W]

57. 3-methyl-2-oxopentanoate decarboxylase (arm)
   (S)-3-methyl-2-oxopentanoate + H+ -> pmet_r_0064  (cytoplasm)
   Genes: THI3 [YDL080C] or PDC6 [YGR087C] or PDC1 [YLR044C] or PDC5 [YLR134W]

58. 3-methyl-2-oxopentanoate decarboxylase (No1)
   pmet_r_0064 + 0.001462 prot_Q07471 -> 2-methylbutanal + CO2  (cytoplasm)
   Genes: THI3 [YDL080C]

59. aldehyde dehydrogenase (2-methylbutanol, NAD) (arm)
   2-methylbutanal + H+ + NADH -> pmet_r_0166  (cytoplasm)
   Genes: ADH5 [YBR145W] or SFA1 [YDL168W] or ADH1 [YOL086C]

60. aldehyde dehydrogenase (2-methylbutanol, NAD) (No1)
   pmet_r_0166 + 3.1281e-05 prot_P38113 -> 2-methylbutanol + NAD  (cytoplasm)
   Genes: ADH5 [YBR145W]

61. aldehyde dehydrogenase (2-methylbutanol, NAD) (No2)
   pmet_r_0166 + 8.0515e-06 prot_P32771 -> 2-methylbutanol + NAD  (cytoplasm)
   Genes: SFA1 [YDL168W]

62. aldehyde dehydrogenase (2-methylbutanol, NAD) (No3)
   pmet_r_0166 + 3.0864e-07 prot_P00330 -> 2-methylbutanol + NAD  (cytoplasm)
   Genes: ADH1 [YOL086C]

63. aldehyde dehydrogenase (2-methylbutanol, NADP) (arm)
   2-methylbutanal + H+ + NADPH -> pmet_r_0168  (cytoplasm)
   Genes: ADH7 [YCR105W] or YPR1 [YDR368W] or ADH6 [YMR318C]

64. aldehyde dehydrogenase (2-methylbutanol, NADP) (No1)
   pmet_r_0168 + 4.2735e-05 prot_P25377 -> 2-methylbutanol + NADP(+)  (cytoplasm)
   Genes: ADH7 [YCR105W]

65. prephenate dehydrogenase (NADP) (No1)
   NADP(+) + prephenate + 1.0562e-05 prot_P20049 -> 3-(4-hydroxyphenyl)pyruvate + CO2 + NADPH  (cytoplasm)
   Genes: TYR1 [YBR166C]

66. tyrosine transaminase (No1)
   3-(4-hydroxyphenyl)pyruvate + L-glutamate + 2.3148e-07 prot_P53090 -> 2-oxoglutarate + L-tyrosine  (cytoplasm)
   Genes: ARO8 [YGL202W]

67. L-erythro-4-hydroxyglutamate:2-oxoglutarate aminotransferase (No1)
   2-oxoglutarate + erythro-4-hydroxy-L-glutamic acid + 8.6266e-07 prot_P23542 -> 4-hydroxy-2-oxoglutarate + L-glutamate  (cytoplasm)
   Genes: AAT2 [YLR027C]

68. histidinol-phosphate transaminase (No1)
   3-(imidazol-4-yl)-2-oxopropyl dihydrogen phosphate + L-glutamate + 8.9606e-08 prot_P07172 -> 2-oxoglutarate + L-histidinol phosphate  (cytoplasm)
   Genes: HIS5 [YIL116W]

69. leucine transaminase (No1)
   2-oxoglutarate + L-leucine + 3.0933e-07 prot_P47176 -> 4-methyl-2-oxopentanoate + L-glutamate  (cytoplasm)
   Genes: BAT2 [YJR148W]

70. leucine transaminase (reversible) (No1)
   4-methyl-2-oxopentanoate + L-glutamate + 2.584e-07 prot_P47176 -> 2-oxoglutarate + L-leucine  (cytoplasm)
   Genes: BAT2 [YJR148W]

71. ornithine transaminase (No1)
   2-oxoglutarate + ornithine + 2.8534e-06 prot_P07991 -> L-glutamate + L-glutamic 5-semialdehyde  (cytoplasm)
   Genes: CAR2 [YLR438W]

72. saccharopine dehydrogenase (NADP, L-glutamate forming) (No1)
   H+ + L-allysine + L-glutamate + NADPH + 8.4748e-07 prot_P38999 -> H2O + L-saccharopine + NADP(+)  (cytoplasm)
   Genes: LYS9 [YNR050C]

73. saccharopine dehydrogenase (NAD, L-lysine forming) (No1)
   H2O + L-saccharopine + NAD + 1.4775e-05 prot_P38998 -> 2-oxoglutarate + H+ + L-lysine + NADH  (cytoplasm)
   Genes: LYS1 [YIR034C]

74. phenylalanine transaminase (No1)
   2-oxoglutarate + L-phenylalanine + 2.3148e-07 prot_P53090 -> keto-phenylpyruvate + L-glutamate  (cytoplasm)
   Genes: ARO8 [YGL202W]

75. tryptophan transaminase (No1)
   keto-phenylpyruvate + L-tryptophan + 7.9365e-07 prot_P38840 -> indole-3-pyruvate + L-phenylalanine  (cytoplasm)
   Genes: ARO9 [YHR137W]

76. indole-3-pyruvate decarboxylase (arm)
   H+ + indole-3-pyruvate -> pmet_r_0567  (cytoplasm)
   Genes: PDC6 [YGR087C] or PDC1 [YLR044C] or PDC5 [YLR134W]

77. indole-3-pyruvate decarboxylase (No1)
   4.4803e-06 prot_P26263 + pmet_r_0567 -> CO2 + indol-3-ylacetaldehyde  (cytoplasm)
   Genes: PDC6 [YGR087C]

78. aldehyde dehydrogenase (tryptophol, NAD) (arm)
   H+ + indol-3-ylacetaldehyde + NADH -> pmet_r_0186  (cytoplasm)
   Genes: ADH5 [YBR145W] or SFA1 [YDL168W] or ADH1 [YOL086C]

79. aldehyde dehydrogenase (tryptophol, NAD) (No1)
   3.1281e-05 prot_P38113 + pmet_r_0186 -> NAD + tryptophol  (cytoplasm)
   Genes: ADH5 [YBR145W]

80. aldehyde dehydrogenase (tryptophol, NAD) (No2)
   8.0515e-06 prot_P32771 + pmet_r_0186 -> NAD + tryptophol  (cytoplasm)
   Genes: SFA1 [YDL168W]

81. aldehyde dehydrogenase (tryptophol, NAD) (No3)
   3.0864e-07 prot_P00330 + pmet_r_0186 -> NAD + tryptophol  (cytoplasm)
   Genes: ADH1 [YOL086C]

82. indole-3-pyruvate decarboxylase (No2)
   1.91571e-06 prot_P06169 + pmet_r_0567 -> CO2 + indol-3-ylacetaldehyde  (cytoplasm)
   Genes: PDC1 [YLR044C]

83. indole-3-pyruvate decarboxylase (No3)
   4.4803e-06 prot_P16467 + pmet_r_0567 -> CO2 + indol-3-ylacetaldehyde  (cytoplasm)
   Genes: PDC5 [YLR134W]

84. phenylalanine transaminase (No1)
   L-phenylalanine + pyruvate + 2.3148e-07 prot_P38840 -> keto-phenylpyruvate + L-alanine  (cytoplasm)
   Genes: ARO9 [YHR137W]

85. phenylalanine transaminase (reversible) (No1)
   keto-phenylpyruvate + L-glutamate + 2.3148e-07 prot_P53090 -> 2-oxoglutarate + L-phenylalanine  (cytoplasm)
   Genes: ARO8 [YGL202W]

86. tryptophan transaminase (No1)
   2-oxoglutarate + L-tryptophan + 7.9365e-07 prot_P53090 -> indole-3-pyruvate + L-glutamate  (cytoplasm)
   Genes: ARO8 [YGL202W]

87. aspartate transaminase (reversible) (No1)
   L-glutamate + oxaloacetate + 4.8393e-07 prot_P23542 -> 2-oxoglutarate + L-aspartate  (cytoplasm)
   Genes: AAT2 [YLR027C]

88. valine transaminase (No1)
   2-oxoglutarate + L-valine + 2.2474e-07 prot_P47176 -> 3-methyl-2-oxobutanoate + L-glutamate  (cytoplasm)
   Genes: BAT2 [YJR148W]

89. 3-methyl-2-oxobutanoate decarboxylase (arm)
   3-methyl-2-oxobutanoate + H+ -> pmet_r_0062  (cytoplasm)
   Genes: PDC6 [YGR087C] or PDC1 [YLR044C] or PDC5 [YLR134W]

90. 3-methyl-2-oxobutanoate decarboxylase (No1)
   pmet_r_0062 + 4.4803e-06 prot_P26263 -> CO2 + isobutyraldehyde  (cytoplasm)
   Genes: PDC6 [YGR087C]

91. aldehyde dehydrogenase (isobutyl alcohol, NAD) (arm)
   H+ + isobutyraldehyde + NADH -> pmet_r_0182  (cytoplasm)
   Genes: ADH5 [YBR145W] or SFA1 [YDL168W] or ADH1 [YOL086C]

92. aldehyde dehydrogenase (isobutyl alcohol, NAD) (No1)
   3.1281e-05 prot_P38113 + pmet_r_0182 -> isobutanol + NAD  (cytoplasm)
   Genes: ADH5 [YBR145W]

93. aldehyde dehydrogenase (isobutyl alcohol, NAD) (No2)
   8.0515e-06 prot_P32771 + pmet_r_0182 -> isobutanol + NAD  (cytoplasm)
   Genes: SFA1 [YDL168W]

94. aldehyde dehydrogenase (isobutyl alcohol, NAD) (No3)
   3.0864e-07 prot_P00330 + pmet_r_0182 -> isobutanol + NAD  (cytoplasm)
   Genes: ADH1 [YOL086C]

95. aldehyde dehydrogenase (isobutyl alcohol, NADP) (arm)
   H+ + isobutyraldehyde + NADPH -> pmet_r_0184  (cytoplasm)
   Genes: ADH7 [YCR105W] or ADH6 [YMR318C]

96. aldehyde dehydrogenase (isobutyl alcohol, NADP) (No1)
   4.2735e-05 prot_P25377 + pmet_r_0184 -> isobutanol + NADP(+)  (cytoplasm)
   Genes: ADH7 [YCR105W]

97. aldehyde dehydrogenase (isobutyl alcohol, NADP) (No2)
   3.0864e-07 prot_Q04894 + pmet_r_0184 -> isobutanol + NADP(+)  (cytoplasm)
   Genes: ADH6 [YMR318C]

98. 3-methyl-2-oxobutanoate decarboxylase (No2)
   pmet_r_0062 + 4.4803e-06 prot_P06169 -> CO2 + isobutyraldehyde  (cytoplasm)
   Genes: PDC1 [YLR044C]

99. 3-methyl-2-oxobutanoate decarboxylase (No3)
   pmet_r_0062 + 4.4803e-06 prot_P16467 -> CO2 + isobutyraldehyde  (cytoplasm)
   Genes: PDC5 [YLR134W]

100. valine transaminase (reversible) (No1)
   3-methyl-2-oxobutanoate + L-glutamate + 2.584e-07 prot_P47176 -> 2-oxoglutarate + L-valine  (cytoplasm)
   Genes: BAT2 [YJR148W]

101. 2-aminoadipate transaminase (reversible) (arm)
   2-oxoglutarate + L-2-aminoadipate -> pmet_r_0018_REV  (cytoplasm)
   Genes: YER152C or ARO8 [YGL202W] or BNA3 [YJL060W]

102. 2-aminoadipate transaminase (reversible) (No1)
   9.992e-07 prot_P10356 + pmet_r_0018_REV -> 2-oxoadipic acid + L-glutamate  (cytoplasm)
   Genes: YER152C

103. isoleucine transaminase (reversible) (No1)
   (S)-3-methyl-2-oxopentanoate + L-glutamate + 2.584e-07 prot_P47176 -> 2-oxoglutarate + L-isoleucine  (cytoplasm)
   Genes: BAT2 [YJR148W]

104. isocitrate dehydrogenase (NADP) (reversible) (No1)
   2-oxoglutarate + CO2 + NADPH + 3.858e-06 prot_P41939 -> isocitrate + NADP(+)  (cytoplasm)
   Genes: IDP2 [YLR174W]

105. cis-aconitate(3-) to isocitrate (reversible) (No1)
   isocitrate + 1.9384e-06 prot_P19414 -> cis-aconitate + H2O  (cytoplasm)
   Genes: ACO1 [YLR304C]

106. cis-aconitate(3-) to isocitrate (No1)
   cis-aconitate + H2O + 1.9384e-06 prot_P19414 -> isocitrate  (cytoplasm)
   Genes: ACO1 [YLR304C]

107. citrate to cis-aconitate(3-), cytoplasmic (reversible) (No1)
   cis-aconitate + H2O + 1.9384e-06 prot_P19414 -> citrate  (cytoplasm)
   Genes: ACO1 [YLR304C]

108. citrate to cis-aconitate(3-), cytoplasmic (No1)
   citrate + 1.9384e-06 prot_P19414 -> cis-aconitate + H2O  (cytoplasm)
   Genes: ACO1 [YLR304C]

109. tyrosine transaminase (reversible) (No1)
   2-oxoglutarate + L-tyrosine + 5.5556e-07 prot_P53090 -> 3-(4-hydroxyphenyl)pyruvate + L-glutamate  (cytoplasm)
   Genes: ARO8 [YGL202W]

110. tyrosine transaminase (No1)
   3-(4-hydroxyphenyl)pyruvate + L-alanine + 1.8038e-07 prot_P38840 -> L-tyrosine + pyruvate  (cytoplasm)
   Genes: ARO9 [YHR137W]

111. tyrosine transaminase (reversible) (No1)
   L-tyrosine + pyruvate + 5.5556e-07 prot_P38840 -> 3-(4-hydroxyphenyl)pyruvate + L-alanine  (cytoplasm)
   Genes: ARO9 [YHR137W]

112. alanine glyoxylate aminotransferase (No1)
   glyoxylate + L-alanine + 2.1204e-06 prot_P43567 -> L-glycine + pyruvate  (cytoplasm)
   Genes: AGX1 [YFL030W]

113. phosphoribosylglycinamidine synthetase (No1)
   5-phosphoribosylamine + ATP + L-glycine + 3.9683e-05 prot_P07244 -> 5-phospho-ribosyl-glycineamide + ADP + H+ + phosphate  (cytoplasm)
   Genes: ADE57 [YGL234W]

114. glycinamide ribotide transformylase (No1)
   10-formyl-THF + 5-phospho-ribosyl-glycineamide + 3.7037e-05 prot_P04161 -> 5'-phosphoribosyl-N-formylglycineamide + H+ + THF  (cytoplasm)
   Genes: ADE8 [YDR408C]

115. 5'-phosphoribosylformyl glycinamidine synthetase (No1)
   5'-phosphoribosyl-N-formylglycineamide + ATP + H2O + L-glutamine + 0.0055556 prot_P38972 -> 5'-phosphoribosyl-N-formylglycineamidine + ADP + H+ + L-glutamate + phosphate  (cytoplasm)
   Genes: ADE6 [YGR061C]

116. phopshoribosylaminoimidazole synthetase (No1)
   5'-phosphoribosyl-N-formylglycineamidine + ATP + 3.9683e-05 prot_P07244 -> 5'-phosphoribosyl-5-aminoimidazole + ADP + 2 H+ + phosphate  (cytoplasm)
   Genes: ADE57 [YGL234W]

117. glycine hydroxymethyltransferase (No1)
   L-serine + THF + 1.8519e-05 prot_P37291 -> 5,10-methylenetetrahydrofolate + H2O + L-glycine  (cytoplasm)
   Genes: SHM2 [YLR058C]

118. glycine hydroxymethyltransferase (reversible) (No1)
   5,10-methylenetetrahydrofolate + H2O + L-glycine + 1.7581e-05 prot_P37291 -> L-serine + THF  (cytoplasm)
   Genes: SHM2 [YLR058C]

119. cystathionine beta-synthase (No1)
   L-homocysteine + L-serine + 1.292e-05 prot_P32582 -> H2O + L-cystathionine  (cytoplasm)
   Genes: CYS4 [YGR155W]

120. cystathionine g-lyase (No1)
   H2O + L-cystathionine + 0.00015347 prot_P31373 -> 2-oxobutanoate + ammonium + L-cysteine  (cytoplasm)
   Genes: CYS3 [YAL012W]

121. cystathionine gamma-synthase (No1)
   L-cysteine + O-acetyl-L-homoserine + 2.2957e-06 prot_P47164 -> acetate + H+ + L-cystathionine  (cytoplasm)
   Genes: STR2 [YJR130C]

122. O-succinylhomoserine lyase (L-cysteine) (reversible) (arm)
   H+ + L-cystathionine + succinate -> pmet_r_0815_REV  (cytoplasm)
   Genes: HSU1 [YLL058W] or YML082W or CYS3 [YAL012W]

123. O-succinylhomoserine lyase (L-cysteine) (reversible) (No1)
   2.2957e-06 prot_Q12198 + pmet_r_0815_REV -> L-cysteine + O-succinyl-L-homoserine  (cytoplasm)
   Genes: HSU1 [YLL058W]

124. O-succinylhomoserine lyase (L-cysteine) (arm)
   L-cysteine + O-succinyl-L-homoserine -> pmet_r_0815  (cytoplasm)
   Genes: HSU1 [YLL058W] or YML082W or CYS3 [YAL012W]

125. O-succinylhomoserine lyase (L-cysteine) (No1)
   pmet_r_0815 + 2.2957e-06 prot_Q12198 -> H+ + L-cystathionine + succinate  (cytoplasm)
   Genes: HSU1 [YLL058W]

126. O-succinylhomoserine lyase (L-cysteine) (No2)
   pmet_r_0815 + 2.2957e-06 prot_Q04533 -> H+ + L-cystathionine + succinate  (cytoplasm)
   Genes: YML082W

127. O-succinylhomoserine lyase (L-cysteine) (No3)
   0.0018519 prot_P31373 + pmet_r_0815 -> H+ + L-cystathionine + succinate  (cytoplasm)
   Genes: CYS3 [YAL012W]

128. O-succinylhomoserine lyase (L-cysteine) (reversible) (No2)
   2.2957e-06 prot_Q04533 + pmet_r_0815_REV -> L-cysteine + O-succinyl-L-homoserine  (cytoplasm)
   Genes: YML082W

129. O-succinylhomoserine lyase (L-cysteine) (reversible) (No3)
   0.00015347 prot_P31373 + pmet_r_0815_REV -> L-cysteine + O-succinyl-L-homoserine  (cytoplasm)
   Genes: CYS3 [YAL012W]

130. L-serine deaminase (No1)
   L-serine + 6.9444e-05 prot_P25379 -> ammonium + pyruvate  (cytoplasm)
   Genes: CHA1 [YCL064C]

131. pyruvate decarboxylase (arm)
   H+ + pyruvate -> pmet_r_0959  (cytoplasm)
   Genes: PDC6 [YGR087C] or PDC1 [YLR044C] or PDC5 [YLR134W]

132. pyruvate decarboxylase (No1)
   4.4803e-06 prot_P26263 + pmet_r_0959 -> acetaldehyde + CO2  (cytoplasm)
   Genes: PDC6 [YGR087C]

133. acetaldehyde condensation (arm)
   2 acetaldehyde -> pmet_r_0095  (cytoplasm)
   Genes: PDC6 [YGR087C] or PDC1 [YLR044C] or PDC5 [YLR134W]

134. acetaldehyde condensation (No1)
   4.4803e-06 prot_P26263 + pmet_r_0095 -> (R)-acetoin  (cytoplasm)
   Genes: PDC6 [YGR087C]

135. acetaldehyde condensation (No2)
   4.4803e-06 prot_P06169 + pmet_r_0095 -> (R)-acetoin  (cytoplasm)
   Genes: PDC1 [YLR044C]

136. acetaldehyde condensation (No3)
   4.4803e-06 prot_P16467 + pmet_r_0095 -> (R)-acetoin  (cytoplasm)
   Genes: PDC5 [YLR134W]

137. pyruvate decarboxylase (acetoin-forming) (arm)
   acetaldehyde + H+ + pyruvate -> pmet_r_0960  (cytoplasm)
   Genes: PDC6 [YGR087C] or PDC1 [YLR044C] or PDC5 [YLR134W]

138. pyruvate decarboxylase (acetoin-forming) (No1)
   4.4803e-06 prot_P26263 + pmet_r_0960 -> (R)-acetoin + CO2  (cytoplasm)
   Genes: PDC6 [YGR087C]

139. pyruvate decarboxylase (acetoin-forming) (No2)
   1.91571e-06 prot_P06169 + pmet_r_0960 -> (R)-acetoin + CO2  (cytoplasm)
   Genes: PDC1 [YLR044C]

140. pyruvate decarboxylase (acetoin-forming) (No3)
   4.4803e-06 prot_P16467 + pmet_r_0960 -> (R)-acetoin + CO2  (cytoplasm)
   Genes: PDC5 [YLR134W]

141. alcohol dehydrogenase, (acetaldehyde to ethanol) (arm)
   acetaldehyde + H+ + NADH -> pmet_r_2115  (cytoplasm)
   Genes: ADH5 [YBR145W] or ADH1 [YOL086C]

142. alcohol dehydrogenase, (acetaldehyde to ethanol) (No1)
   9.8155e-07 prot_P38113 + pmet_r_2115 -> ethanol + NAD  (cytoplasm)
   Genes: ADH5 [YBR145W]

143. alcohol dehydrogenase (ethanol to acetaldehyde) (No1)
   ethanol + NAD + 1.9425e-06 prot_P00331 -> acetaldehyde + H+ + NADH  (cytoplasm)
   Genes: ADH2 [YMR303C]

144. alcohol dehydrogenase, (acetaldehyde to ethanol) (No2)
   3.0864e-07 prot_P00330 + pmet_r_2115 -> ethanol + NAD  (cytoplasm)
   Genes: ADH1 [YOL086C]

145. pyruvate decarboxylase (No2)
   1.91571e-06 prot_P06169 + pmet_r_0959 -> acetaldehyde + CO2  (cytoplasm)
   Genes: PDC1 [YLR044C]

146. pyruvate decarboxylase (No3)
   4.4803e-06 prot_P16467 + pmet_r_0959 -> acetaldehyde + CO2  (cytoplasm)
   Genes: PDC5 [YLR134W]

147. phosphoribosylaminoimidazolecarboxamide formyltransferase (reversible) (arm)
   phosphoribosyl-formamido-carboxamide + THF -> pmet_r_0912_REV  (cytoplasm)
   Genes: ADE16 [YLR028C] or ADE17 [YMR120C]

148. phosphoribosylaminoimidazolecarboxamide formyltransferase (reversible) (No1)
   3.23e-05 prot_P54113 + pmet_r_0912_REV -> 10-formyl-THF + AICAR  (cytoplasm)
   Genes: ADE16 [YLR028C]

149. phosphoribosylaminoimidazolecarboxamide formyltransferase (arm)
   10-formyl-THF + AICAR -> pmet_r_0912  (cytoplasm)
   Genes: ADE16 [YLR028C] or ADE17 [YMR120C]

150. phosphoribosylaminoimidazolecarboxamide formyltransferase (No1)
   3.23e-05 prot_P54113 + pmet_r_0912 -> phosphoribosyl-formamido-carboxamide + THF  (cytoplasm)
   Genes: ADE16 [YLR028C]

151. inosine monophosphate cyclohydrolase (arm)
   phosphoribosyl-formamido-carboxamide -> pmet_r_0570  (cytoplasm)
   Genes: ADE16 [YLR028C] or ADE17 [YMR120C]

152. inosine monophosphate cyclohydrolase (No1)
   pmet_r_0570 + 3.23e-05 prot_P54113 -> H2O + IMP  (cytoplasm)
   Genes: ADE16 [YLR028C]

153. inosine monophosphate cyclohydrolase (reversible) (arm)
   H2O + IMP -> pmet_r_0570_REV  (cytoplasm)
   Genes: ADE16 [YLR028C] or ADE17 [YMR120C]

154. inosine monophosphate cyclohydrolase (reversible) (No1)
   3.23e-05 prot_P54113 + pmet_r_0570_REV -> phosphoribosyl-formamido-carboxamide  (cytoplasm)
   Genes: ADE16 [YLR028C]

155. inosine monophosphate cyclohydrolase (reversible) (No2)
   3.23e-05 prot_P38009 + pmet_r_0570_REV -> phosphoribosyl-formamido-carboxamide  (cytoplasm)
   Genes: ADE17 [YMR120C]

156. inosine monophosphate cyclohydrolase (No2)
   pmet_r_0570 + 3.23e-05 prot_P38009 -> H2O + IMP  (cytoplasm)
   Genes: ADE17 [YMR120C]

157. phosphoribosylaminoimidazolecarboxamide formyltransferase (No2)
   3.23e-05 prot_P38009 + pmet_r_0912 -> phosphoribosyl-formamido-carboxamide + THF  (cytoplasm)
   Genes: ADE17 [YMR120C]

158. phosphoribosylaminoimidazolecarboxamide formyltransferase (reversible) (No2)
   3.23e-05 prot_P38009 + pmet_r_0912_REV -> 10-formyl-THF + AICAR  (cytoplasm)
   Genes: ADE17 [YMR120C]

159. phenylalanine transaminase (reversible) (No1)
   keto-phenylpyruvate + L-alanine + 1.8038e-07 prot_P38840 -> L-phenylalanine + pyruvate  (cytoplasm)
   Genes: ARO9 [YHR137W]

160. 2-aminoadipate transaminase (reversible) (No2)
   9.992e-07 prot_P53090 + pmet_r_0018_REV -> 2-oxoadipic acid + L-glutamate  (cytoplasm)
   Genes: ARO8 [YGL202W]

161. 2-aminoadipate transaminase (reversible) (No3)
   3.6216e-05 prot_P47039 + pmet_r_0018_REV -> 2-oxoadipic acid + L-glutamate  (cytoplasm)
   Genes: BNA3 [YJL060W]

162. argininosuccinate synthase (No1)
   ATP + L-aspartate + L-citrulline + 1.6101e-05 prot_P22768 -> (N(omega)-L-arginino)succinic acid + AMP + diphosphate + H+  (cytoplasm)
   Genes: ARG1 [YOL058W]

163. argininosuccinate lyase (No1)
   (N(omega)-L-arginino)succinic acid + 9.4805e-08 prot_P04076 -> fumarate + L-arginine  (cytoplasm)
   Genes: ARG4 [YHR018C]

164. fumarase, cytoplasmic (No1)
   fumarate + H2O + 2.6838e-07 prot_P08417 -> (S)-malate  (cytoplasm)
   Genes: FUM1 [YPL262W]

165. malate dehydrogenase, cytoplasmic (No1)
   (S)-malate + NAD + 1.5432e-05 prot_P22133 -> H+ + NADH + oxaloacetate  (cytoplasm)
   Genes: MDH2 [YOL126C]

166. phosphoenolpyruvate carboxykinase (No1)
   ATP + oxaloacetate + 4.4803e-06 prot_P10963 -> ADP + CO2 + phosphoenolpyruvate  (cytoplasm)
   Genes: PCK1 [YKR097W]

167. 3-deoxy-D-arabino-heptulosonate 7-phosphate synthetase (arm)
   D-erythrose 4-phosphate + H2O + phosphoenolpyruvate -> pmet_r_0042  (cytoplasm)
   Genes: ARO4 [YBR249C] or ARO3 [YDR035W]

168. 3-deoxy-D-arabino-heptulosonate 7-phosphate synthetase (No1)
   2.2769e-06 prot_P32449 + pmet_r_0042 -> 7-phospho-2-dehydro-3-deoxy-D-arabino-heptonic acid + phosphate  (cytoplasm)
   Genes: ARO4 [YBR249C]

169. 3-dehydroquinate synthase (No1)
   7-phospho-2-dehydro-3-deoxy-D-arabino-heptonic acid + 8.9606e-07 prot_P08566 -> 3-dehydroquinate + phosphate  (cytoplasm)
   Genes: ARO1 [YDR127W]

170. 3-dehydroquinate dehydratase (No1)
   3-dehydroquinate + 8.9606e-07 prot_P08566 -> 3-dehydroshikimate + H2O  (cytoplasm)
   Genes: ARO1 [YDR127W]

171. shikimate dehydrogenase (No1)
   3-dehydroshikimate + H+ + NADPH + 2.898e-06 prot_P08566 -> NADP(+) + shikimate  (cytoplasm)
   Genes: ARO1 [YDR127W]

172. shikimate kinase (No1)
   ATP + shikimate + 4.6296e-06 prot_P08566 -> 3-phosphoshikimic acid + ADP + H+  (cytoplasm)
   Genes: ARO1 [YDR127W]

173. 3-phosphoshikimate 1-carboxyvinyltransferase (No1)
   3-phosphoshikimic acid + phosphoenolpyruvate + 8.2672e-06 prot_P08566 -> 5-O-(1-carboxyvinyl)-3-phosphoshikimic acid + phosphate  (cytoplasm)
   Genes: ARO1 [YDR127W]

174. chorismate synthase (No1)
   5-O-(1-carboxyvinyl)-3-phosphoshikimic acid + 0.00031928 prot_P28777 -> chorismate + phosphate  (cytoplasm)
   Genes: ARO2 [YGL148W]

175. anthranilate synthase (No1)
   chorismate + L-glutamine + 0.00047893 prot_P00899 + 0.00047893 prot_P00937 -> anthranilate + H+ + L-glutamate + pyruvate  (cytoplasm)
   Genes: TRP2 [YER090W] and TRP3 [YKL211C]

176. chorismate mutase (No1)
   chorismate + 7.6947e-07 prot_P32178 -> prephenate  (cytoplasm)
   Genes: ARO7 [YPR060C]

177. prephenate dehydratase (No1)
   H+ + prephenate + 1.4378e-07 prot_P32452 -> CO2 + H2O + keto-phenylpyruvate  (cytoplasm)
   Genes: PHA2 [YNL316C]

178. 3-deoxy-D-arabino-heptulosonate 7-phosphate synthetase (No2)
   2.2769e-06 prot_P14843 + pmet_r_0042 -> 7-phospho-2-dehydro-3-deoxy-D-arabino-heptonic acid + phosphate  (cytoplasm)
   Genes: ARO3 [YDR035W]

179. pyruvate kinase (arm)
   ADP + H+ + phosphoenolpyruvate -> pmet_r_0962  (cytoplasm)
   Genes: CDC19 [YAL038W] or PYK2 [YOR347C]

180. pyruvate kinase (No1)
   pmet_r_0962 + 1.1973e-06 prot_P00549 -> ATP + pyruvate  (cytoplasm)
   Genes: CDC19 [YAL038W]

181. pyruvate kinase (No2)
   pmet_r_0962 + 1.1973e-06 prot_P52489 -> ATP + pyruvate  (cytoplasm)
   Genes: PYK2 [YOR347C]

182. enolase (reversible) (arm)
   H2O + phosphoenolpyruvate -> pmet_r_0366_REV  (cytoplasm)
   Genes: ERR2 [YPL281C] or ENO1 [YGR254W] or ENO2 [YHR174W] or ERR3 [YMR323W] or ERR1 [YOR393W]

183. enolase (reversible) (No1)
   8.1531e-06 prot_P0CX11 + pmet_r_0366_REV -> 2-phospho-D-glyceric acid  (cytoplasm)
   Genes: ERR2 [YPL281C]

184. enolase (arm)
   2-phospho-D-glyceric acid -> pmet_r_0366  (cytoplasm)
   Genes: ERR2 [YPL281C] or ENO1 [YGR254W] or ENO2 [YHR174W] or ERR3 [YMR323W] or ERR1 [YOR393W]

185. enolase (No1)
   pmet_r_0366 + 1.2077e-06 prot_P0CX11 -> H2O + phosphoenolpyruvate  (cytoplasm)
   Genes: ERR2 [YPL281C]

186. enolase (No2)
   pmet_r_0366 + 1.20773e-06 prot_P00924 -> H2O + phosphoenolpyruvate  (cytoplasm)
   Genes: ENO1 [YGR254W]

187. enolase (No3)
   pmet_r_0366 + 3.9124e-06 prot_P00925 -> H2O + phosphoenolpyruvate  (cytoplasm)
   Genes: ENO2 [YHR174W]

188. enolase (No4)
   pmet_r_0366 + 1.2077e-06 prot_P42222 -> H2O + phosphoenolpyruvate  (cytoplasm)
   Genes: ERR3 [YMR323W]

189. enolase (No5)
   pmet_r_0366 + 1.2077e-06 prot_P0CX10 -> H2O + phosphoenolpyruvate  (cytoplasm)
   Genes: ERR1 [YOR393W]

190. phosphoglycerate mutase (reversible) (arm)
   2-phospho-D-glyceric acid -> pmet_r_0893_REV  (cytoplasm)
   Genes: YOR283W or GPM1 [YKL152C]

191. phosphoglycerate mutase (reversible) (No1)
   3.3347e-07 prot_Q12040 + pmet_r_0893_REV -> 3-phosphonato-D-glycerate(3-)  (cytoplasm)
   Genes: YOR283W

192. phosphoglycerate mutase (arm)
   3-phosphonato-D-glycerate(3-) -> pmet_r_0893  (cytoplasm)
   Genes: YOR283W or GPM1 [YKL152C]

193. phosphoglycerate mutase (No1)
   pmet_r_0893 + 3.3347e-07 prot_Q12040 -> 2-phospho-D-glyceric acid  (cytoplasm)
   Genes: YOR283W

194. phosphoglycerate mutase (No2)
   4.8225e-07 prot_P00950 + pmet_r_0893 -> 2-phospho-D-glyceric acid  (cytoplasm)
   Genes: GPM1 [YKL152C]

195. phosphoglycerate kinase (reversible) (No1)
   3-phosphonato-D-glycerate(3-) + ATP + 5.1757e-07 prot_P00560 -> 1,3-bisphospho-D-glycerate + ADP  (cytoplasm)
   Genes: PGK1 [YCR012W]

196. glyceraldehyde-3-phosphate dehydrogenase (reversible) (arm)
   1,3-bisphospho-D-glycerate + H+ + NADH -> pmet_r_0486_REV  (cytoplasm)
   Genes: TDH3 [YGR192C] or TDH1 [YJL052W] or TDH2 [YJR009C]

197. glyceraldehyde-3-phosphate dehydrogenase (reversible) (No1)
   3.0525e-05 prot_P00359 + pmet_r_0486_REV -> glyceraldehyde 3-phosphate + NAD + phosphate  (cytoplasm)
   Genes: TDH3 [YGR192C]

198. transaldolase (arm)
   glyceraldehyde 3-phosphate + sedoheptulose 7-phosphate -> pmet_r_1048  (cytoplasm)
   Genes: NQM1 [YGR043C] or TAL1 [YLR354C]

199. transaldolase (No1)
   pmet_r_1048 + 2.1368e-05 prot_P53228 -> D-erythrose 4-phosphate + D-fructose 6-phosphate  (cytoplasm)
   Genes: NQM1 [YGR043C]

200. transketolase 2 (arm)
   D-erythrose 4-phosphate + D-xylulose 5-phosphate -> pmet_r_1050  (cytoplasm)
   Genes: TKL2 [YBR117C] or TKL1 [YPR074C]

201. transketolase 2 (No1)
   4.0258e-06 prot_P33315 + pmet_r_1050 -> D-fructose 6-phosphate + glyceraldehyde 3-phosphate  (cytoplasm)
   Genes: TKL2 [YBR117C]

202. glutamine-fructose-6-phosphate transaminase (arm)
   D-fructose 6-phosphate + L-glutamine -> pmet_r_0477  (cytoplasm)
   Genes: YMR084W or GFA1 [YKL104C]

203. glutamine-fructose-6-phosphate transaminase (No1)
   pmet_r_0477 + 7.8247e-06 prot_A2P2R3 -> alpha-D-glucosamine 6-phosphate + L-glutamate  (cytoplasm)
   Genes: YMR084W